acetylene degradation in an organism or community that the file does not name
Subsystem of filtered-Reactions.tbl (DriesClose/Validation-PaRMMoSaHN), a genome-scale metabolic model of an organism or community that the file does not name. It holds 21 reactions and 8 genes.

- ATP + Acetate <-> ADP + Acetylphosphate in the cytosol. ATP:acetate phosphotransferase (EC 2.7.2.1), encoded by BCPNCO_09000. KEGG R00315; MetaNetX MNXR95269.
- Phosphate + Acetyl-CoA <-> CoA + Acetylphosphate in the cytosol. acetyl-CoA:phosphate acetyltransferase (EC 2.3.1.8), encoded by BCPNCO_08995. KEGG R00230; MetaNetX MNXR103319.
- NAD + Ethanol <-> H+ + NADH + Acetaldehyde in the cytosol. Ethanol:NAD+ oxidoreductase (EC 1.1.1.1), encoded by BCPNCO_19285 or BCPNCO_19935. KEGG R00754; MetaNetX MNXR95725.
- NAD + CoA + Acetaldehyde <-> H+ + NADH + Acetyl-CoA in the cytosol. acetaldehyde:NAD+ oxidoreductase (CoA-acetylating) (EC 1.2.1.10), encoded by BCPNCO_19285 or BCPNCO_19935. KEGG R00228; MetaNetX MNXR95210.
- NAD + Glycerol <-> H+ + NADH + D-Glyceraldehyde in the cytosol. Glycerol:NAD+ oxidoreductase (EC 1.1.1.1), encoded by BCPNCO_16855 or BCPNCO_16860 or BCPNCO_17335 or BCPNCO_19285 or BCPNCO_19935. KEGG R01036; MetaNetX MNXR95709.
- NAD + CoA + Butanal <-> H+ + NADH + Butyryl-CoA in the cytosol. butanal:NAD+ oxidoreductase (CoA-acylating) (EC 1.2.1.57), encoded by BCPNCO_19285 or BCPNCO_19935. KEGG R01172; MetaNetX MNXR96320.
- NAD + Retinol <-> H+ + NADH + Retinal in the cytosol. Retinol:NAD+ oxidoreductase (EC 1.1.1.1), encoded by BCPNCO_19285 or BCPNCO_19935. KEGG R02124; MetaNetX MNXR103439.
- H+ + NADH + Propanal <-> NAD + Optal in the cytosol. Propane-1,3-diol:NAD+ 1-oxidoreductase (EC 1.1.1.1), encoded by BCPNCO_19285 or BCPNCO_19415 or BCPNCO_19935. KEGG R02377; MetaNetX MNXR95727.
- NAD + 2-phenylethanol <-> H+ + NADH + alpha-Tolualdehyde in the cytosol. Phenylethylalcohol:NAD+ oxidoreductase (EC 1.1.1.1), encoded by BCPNCO_19285 or BCPNCO_19935. KEGG R02611; MetaNetX MNXR95722.
- NAD + Tyrosol <-> H+ + NADH + 4-Hydroxyphenylacetaldehyde in the cytosol. 4-Hydroxyphenylethanol:NAD+ oxidoreductase (EC 1.1.1.1), encoded by BCPNCO_19285 or BCPNCO_19935. KEGG R04304; MetaNetX MNXR108795.
- NAD + 5beta-Cholestane-3alpha,7alpha,26-triol <-> H+ + NADH + 3alpha,7alpha-Dihydroxy-5beta-cholestan-26-al in the cytosol. rxn03282 (EC 1.1.1.1), encoded by BCPNCO_19285 or BCPNCO_19935. KEGG R04805; MetaNetX MNXR109129.
- NAD + 3,4-Dihydroxyphenylethyleneglycol <-> H+ + NADH + 3,4-Dihydroxymandelaldehyde in the cytosol. 3,4-Dihydroxyphenylethyleneglycol:NAD+ oxidoreductase (EC 1.1.1.1), encoded by BCPNCO_19285 or BCPNCO_19935. KEGG R04880; MetaNetX MNXR94833.
- NAD + Isoamyl alcohol <-> H+ + NADH + 3-Methylbutanal in the cytosol. 3-Methylbutanol:NAD(P) oxidoreductase (EC 1.1.1.1), encoded by BCPNCO_19285 or BCPNCO_19935. MetaNetX MNXR95720.
- NAD + 1-Naphthalenemethanol <-> H+ + NADH + 1-Naphthaldehyde in the cytosol. 1-hydroxymethylnaphthalene:NAD+ oxidoreductase (EC 1.1.1.1), encoded by BCPNCO_19285 or BCPNCO_19935. KEGG R06917; MetaNetX MNXR110642.
- NAD + (2-Naphthyl)methanol <-> H+ + NADH + 2-Naphthaldehyde in the cytosol. (2-naphthyl)methanol:NAD+ oxidoreductase (EC 1.1.1.1), encoded by BCPNCO_19285 or BCPNCO_19935. KEGG R06927; MetaNetX MNXR110652.
- H+ + NADH + Chloral hydrate -> H2O + NAD + Trichloroethanol in the cytosol. Trichloroethanol:NAD+ oxidoreductase (EC 1.1.1.1), encoded by BCPNCO_19285 or BCPNCO_19935. KEGG R07105; MetaNetX MNXR110813.
- H+ + NADH + Aldophosphamide <-> NAD + Alcophosphamide in the cytosol. alcophosphamide:NAD+ oxidoreductase (EC 1.1.1.1), encoded by BCPNCO_19285 or BCPNCO_19935. KEGG R08281; MetaNetX MNXR111836.
- NAD + 2-Phenyl-1,3-propanediol monocarbamate <-> H+ + NADH + 3-Carbamoyl-2-phenylpropionaldehyde in the cytosol. 2-phenyl-1,3-propanediol monocarbamate:NAD+ oxidoreductase (EC 1.1.1.1), encoded by BCPNCO_19285 or BCPNCO_19935. KEGG R08306; MetaNetX MNXR111858.
- NAD + 4-Hydroxy-5-phenyltetrahydro-1,3-oxazin-2-one <-> H+ + NADH + 5-Phenyl-1,3-oxazinane-2,4-dione in the cytosol. 4-hydroxy-5-phenyltetrahydro-1,3-oxazin-2-one:NAD+ oxidoreductase (EC 1.1.1.1), encoded by BCPNCO_19285 or BCPNCO_19935. KEGG R08310; MetaNetX MNXR111862.
- NAD + trans-3-Chloro-2-propene-1-ol <-> H+ + NADH + 3-Chloroallyl aldehyde in the cytosol. trans-3-Chloro-2-propene-1-ol:NAD+ oxidoreductase (EC 1.1.1.1), encoded by BCPNCO_19285 or BCPNCO_19935. KEGG R05233; MetaNetX MNXR109409.
- NAD + cis-3-Chloro-2-propene-1-ol <-> H+ + NADH + cis-3-Chloroallyl aldehyde in the cytosol. cis-3-Chloro-2-propene-1-ol:NAD+ oxidoreductase (EC 1.1.1.1), encoded by BCPNCO_19285 or BCPNCO_19935. KEGG R05234; MetaNetX MNXR109410.

Genes: BCPNCO_19285, BCPNCO_19935, BCPNCO_08995, BCPNCO_09000, BCPNCO_16855, BCPNCO_16860, BCPNCO_17335, BCPNCO_19415